AGORA2 Clostridium botulinum A2 str Kyoto: Propanoate metabolism
Organism: Clostridium botulinum A2 str Kyoto
13 reactions and 21 genes.

- 2-Hydroxybutyrate + Nicotinamide adenine dinucleotide ⇌ 2-Oxobutanoate + proton + Nicotinamide adenine dinucleotide - reduced in the cytosol. 2-Hydroxybutyrate:NAD+ Oxidoreductase (EC 1.1.1.27), encoded by WP_003358650.1 or CLM_RS08285.
- 2-Oxobutanoate + Coenzyme A → Formate + Propanoyl-CoA in the cytosol. 2-Oxobutanoate formate lyase (EC 2.3.1.54), encoded by CLM_RS17160 or CLM_RS16995 or CLM_RS11015.
- L-lactate + Propanoyl-CoA ⇌ Lactoyl-CoA + Propionate in the cytosol. Lactoyl-CoA:propanoate CoA-transferase (EC 2.8.3.1), no gene assigned.
- Lactoyl-CoA → Water + acryloyl-CoA(4-) in the cytosol. Lactoyl-CoA dehydratase (EC 4.2.1.54), no gene assigned.
- Reduced ferredoxin + acryloyl-CoA(4-) ⇌ Oxidized ferredoxin + Propanoyl-CoA in the cytosol. propanoyl-CoA:electron-transfer flavoprotein 2,3-oxidoreductase (EC 1.3.8.7), no gene assigned.
- choloyl-CoA(4-) + Propanoyl-CoA ⇌ 3alpha,7alpha,12alpha-trihydroxy-24-oxo-5beta-cholestan-26-oyl-CoA(4-) + Coenzyme A in the cytosol. Propanoyl-CoA:acetyl-CoA C-acyltransferase, encoded by CLM_RS11230 or WP_012705614.1.
- hydrogenphosphate + Propanoyl-CoA → Coenzyme A + Propanoyl phosphate in the cytosol. Phosphate acetyltransferase (EC 2.3.1.8), encoded by WP_003393217.1 or CLM_RS12960.
- ADP + Propanoyl phosphate ⇌ ATP + Propionate in the cytosol. Propionate kinase (EC 2.7.2.1), encoded by WP_004440287.1 or CLM_RS12955.
- (S)-methylmalonyl-CoA(5-) + Pyruvate ⇌ Oxaloacetate + Propanoyl-CoA in the cytosol. S 2 Methyl 3 oxopropanoyl CoA pyruvate carboxyltransferase, encoded by CLM_RS17290 or WP_012048210.1.
- Malonyl-CoA + Pyruvate ⇌ Acetyl-CoA + Oxaloacetate in the cytosol. Malonyl CoA pyruvate carboxytransferase, encoded by CLM_RS17290 or WP_012048210.1.
- Acetoacetate + ATP + Coenzyme A → Acetoacetyl-CoA + AMP + Diphosphate in the cytosol. Acetoacetyl Coenzyme A:Acetate Coa-Transferase (EC 6.2.1.16), encoded by (CLM_RS13615 or CLM_RS01740) and unknown gene.
- ATP + proton + Isobutyrate, 2-Methylpropanoate ⇌ 2-Methylpropanoyl phosphate + ADP in the cytosol. ATP:branched-chain-fatty-acid 1-phosphotransferase, encoded by WP_012704465.1 or WP_003388343.1 or WP_012705499.1 or WP_012704104.1.
- Coenzyme A + 3-oxopropanoate + Nicotinamide adenine dinucleotide phosphate ⇌ proton + Malonyl-CoA + Nicotinamide adenine dinucleotide phosphate - reduced in the cytosol. 3-Oxopropanoate:NADP+ oxidoreductase (decarboxylating, CoA-acetylating), encoded by WP_003357473.1 or CLM_RS16845.